lacAnaerobicNo3 (SBRG/MetPath): Unassigned
Organism: Escherichia coli str. K-12 substr. MG1655
27 reactions and 34 genes.

1. Aconitate isomerase (spontaneous), EC 5.3.3.7
   Trans-Aconitate <=> Cis-Aconitate  (cytosol)
   Genes: none (spontaneous)

2. Trans-aconitate methyltransferase, EC 2.1.1.144
   Trans-Aconitate + S-Adenosyl-L-methionine => E-3-carboxy-2-pentenedioate 6-methyl ester + S-Adenosyl-L-homocysteine  (cytosol)
   Genes: tam

3. Apolipoprotein N-acyltransferase (phosphatidylethanolamine, periplasm)
   Applipoprotein + Phosphatidylethanolamine (dihexadecanoyl, n-C16:0) => 2-Acyl-sn-glycero-3-phosphoethanolamine (n-C16:0) + Lipoprotein  (periplasm)
   Genes: lnt and lpp

4. Apolipoprotein N-acyltransferase (phosphatidylglycerol, periplasm)
   Applipoprotein + Phosphatidylglycerol (dihexadecanoyl, n-C16:0) => 2-Acyl-sn-glycero-3-phosphoglycerol (n-C16:0) + Lipoprotein  (periplasm)
   Genes: lnt and lpp

5. ATP maintenance requirement, EC 3.6.1.15, 3.6.1.3, 3.6.1.5
   ATP + H2O => ADP + H+ + Phosphate  (cytosol)

6. Catalase, EC 1.11.1.21, 1.11.1.6
   2 Hydrogen peroxide => 2 H2O + O2  (cytosol)
   Genes: katE or katG Closed in the default model.

7. Carbamate kinase, EC 2.7.2.2
   ATP + CO2 + Ammonium <=> ADP + Carbamoyl phosphate + 2 H+  (cytosol)
   Genes: ybcF or yahI or yqeA

8. Choline dehydrogenase, EC 1.1.1, 1.1.1.1
   Choline + NAD+ => Betaine aldehyde + H+ + NADH  (cytosol)
   Genes: betA

9. Betaine-aldehyde dehydrogenase, EC 1.2.1.8
   Betaine aldehyde + H2O + NAD+ => Glycine betaine + 2 H+ + NADH  (cytosol)
   Genes: betB

10. Betaine-aldehyde dehydrogenase, EC 1.2.1.8
   Betaine aldehyde + H2O + NADP+ => Glycine betaine + 2 H+ + NADPH  (cytosol)
   Genes: betB

11. Cyanide sulfurtransferase, EC 2.8.1.1
   Hydrogen cyanide + Thiosulfate => H+ + Sulfite + Thiocyanate  (cytosol)
   Genes: glpE

12. DsbA protein reoxidation reaction (aerobic)
   Ubiquinone-8 [cytosol] + Periplasmic protein disulfide isomerase I (reduced) [periplasm] => Ubiquinol-8 [cytosol] + Periplasmic protein disulfide isomerase I (oxidized) [periplasm]
   Genes: dsbA and dsbB

13. DsbA protein reoxidation reaction (anaerobic)
   Menaquinone 8 [cytosol] + Periplasmic protein disulfide isomerase I (reduced) [periplasm] => Menaquinol 8 [cytosol] + Periplasmic protein disulfide isomerase I (oxidized) [periplasm]
   Genes: dsbA and dsbB

14. DsbC:glutathione thiotransferase
   Protein disulfide isomerase II (oxidized) + 2 Reduced glutathione => Protein disulfide isomerase II (reduced) + Oxidized glutathione  (periplasm)
   Genes: dsbC

15. DsbD reductase
   Fused thiol:disulfide interchange protein (oxidized) + Reduced thioredoxin => Fused thiol:disulfide interchange protein (reduced) + Oxidized thioredoxin  (cytosol)
   Genes: (dsbD and trxC) or (dsbD and trxA)

16. DsbG:glutathione thiotransferase
   Periplasmic disulfide isomerase/thiol-disulphide oxidase (oxidized) + 2 Reduced glutathione => Periplasmic disulfide isomerase/thiol-disulphide oxidase (reduced) + Oxidized glutathione  (periplasm)
   Genes: dsbG

17. Flavodoxin reductase (NADPH)
   2 Flavodoxin semi oxidized + NADPH => 2 Flavodoxin reduced + H+ + NADP+  (cytosol)
   Genes: (fldA and fpr) or (fldB and fpr)

18. Glutaredoxin reductase, EC 1.8.4.2
   Glutaredoxin (oxidized) + 2 Reduced glutathione => Glutaredoxin (reduced) + Oxidized glutathione  (cytosol)
   Genes: grxB or grxC or grxD or grxA

19. Glutathione peridoxase, EC 1.11.1.9
   2 Reduced glutathione + Hydrogen peroxide => Oxidized glutathione + 2 H2O  (cytosol)
   Genes: btuE

20. HCO3 equilibration reaction, EC 4.2.1.1
   CO2 + H2O <=> H+ + Bicarbonate  (cytosol)
   Genes: can or cynT

21. Oxamate transcarbamoylase, EC 2.1.3.5
   Oxalureate + Phosphate => Carbamoyl phosphate + Oxamate  (cytosol)

22. Phosphonate hydrogenase (periplasm)
   H2O + Phosphonate => H2 + Phosphate  (periplasm)
   Genes: phoA

23. Selenophosphate synthase, EC 2.7.9.3
   ATP + H2O + Selenide => AMP + Phosphate + Selenophosphate  (cytosol)
   Genes: selD

24. Superoxide dismutase, EC 1.15.1.1
   2 H+ + 2 Superoxide anion => Hydrogen peroxide + O2  (cytosol)
   Genes: sodA or sodB Closed in the default model.

25. Superoxide dismutase, EC 1.15.1.1
   2 H+ + 2 Superoxide anion => Hydrogen peroxide + O2  (periplasm)
   Genes: sodC Closed in the default model.

26. Hydrogen peroxide reductase (thioredoxin), EC 1.11.1.15, 1.11.1.16
   Hydrogen peroxide + Reduced thioredoxin => 2 H2O + Oxidized thioredoxin  (cytosol)
   Genes: (bcp and trxA) or (bcp and trxC) or btuE

27. Uricase, EC 1.7.3.3
   2 H2O + O2 + Urate => Allantoin + CO2 + Hydrogen peroxide  (cytosol)